Pathway: Nucleotide metabolism - Neomoorella thermoacetica DSM 2955
KEGG pathway mthz01232
Organism: Neomoorella thermoacetica DSM 2955 (Prokaryotes > Bacteria > Clostridia > Neomoorella)
Derived from the reference map by orthology, which does not show that the pathway is active here.
Class: Pathway map

Guanine ribonucleotide biosynthesis, IMP => GDP,GTP (module M00050, complete in this genome)
1) IMP => Xanthosine 5'-phosphate. IMP + NAD+ + H2O <=> Xanthosine 5'-phosphate + NADH + H+ (R01130, EC 1.1.1.205). Catalysed by IMP dehydrogenase: guaB1 (MOTHA_c11570).
2) Xanthosine 5'-phosphate => GMP. ATP + Xanthosine 5'-phosphate + Ammonia <=> AMP + Diphosphate + GMP (R01230, EC 6.3.5.2). Catalysed by GMP synthase (glutamine-hydrolysing): guaA1 (MOTHA_c22330). Alternatively: ATP + Xanthosine 5'-phosphate + L-Glutamine + H2O <=> AMP + Diphosphate + GMP + L-Glutamate (R01231, EC 6.3.5.2). Catalysed by GMP synthase (glutamine-hydrolysing): guaA1.
3) GMP <=> GDP. ATP + GMP <=> ADP + GDP (R00332, EC 2.7.4.8). Catalysed by guanylate kinase: gmk (MOTHA_c22270).
4) GDP <=> GTP. ATP + GDP <=> ADP + GTP (R00330, EC 2.7.4.6). Catalysed by nucleoside-diphosphate kinase: ndk (MOTHA_c01120).

Pyrimidine ribonucleotide biosynthesis, UMP => UDP/UTP,CDP/CTP (module M00052, complete in this genome)
1) UMP <=> UDP. ATP + UMP <=> ADP + UDP (R00158, EC 2.7.4.22). Catalysed by uridylate kinase: pyrH (MOTHA_c10820).
2) UDP <=> UTP. ATP + UDP <=> ADP + UTP (R00156, EC 2.7.4.6). Catalysed by nucleoside-diphosphate kinase: ndk.
3) UTP => CTP. ATP + UTP + Ammonia <=> ADP + Orthophosphate + CTP (R00571, EC 6.3.4.2). Catalysed by CTP synthase: pyrG (MOTHA_c25610). Alternatively: ATP + UTP + L-Glutamine + H2O <=> ADP + Orthophosphate + CTP + L-Glutamate (R00573, EC 6.3.4.2). Catalysed by CTP synthase: pyrG.
4) CTP <=> CDP. ATP + CDP <=> ADP + CTP (R00570, EC 2.7.4.6). Catalysed by nucleoside-diphosphate kinase: ndk.

Adenine ribonucleotide degradation, AMP => Urate (module M00958, complete in this genome)
1) AMP => IMP. Reaction R00181. No gene is listed for this step.
2) IMP => Inosine. IMP + H2O <=> Inosine + Orthophosphate (R01126, EC 3.1.3.5). Catalysed by 5'/3'-nucleotidase: surE (MOTHA_c11970).
3) From the substrate of step 1: AMP => Adenosine. AMP + H2O <=> Adenosine + Orthophosphate (R00183, EC 3.1.3.5). Catalysed by 5'/3'-nucleotidase: surE.
4) Adenosine => Inosine. Adenosine + H2O <=> Inosine + Ammonia (R01560, EC 3.5.4.4). Catalysed by purine-nucleoside/S-methyl-5'-thioadenosine phosphorylase / adenosine deaminase: MOTHA_c08960.
5) Inosine <=> Hypoxanthine. Inosine + Orthophosphate <=> Hypoxanthine + alpha-D-Ribose 1-phosphate (R01863, EC 2.4.2.1). Catalysed by purine-nucleoside/S-methyl-5'-thioadenosine phosphorylase / adenosine deaminase: MOTHA_c08960.
6) Hypoxanthine => Xanthine. Hypoxanthine + NAD+ + H2O <=> Xanthine + NADH + H+ (R01768, EC 1.17.1.4). Catalysed by xanthine dehydrogenase molybdenum-binding subunit: xdhA (MOTHA_c20780); xanthine dehydrogenase FAD-binding subunit: ndhF (MOTHA_c20770); xanthine dehydrogenase iron-sulfur-binding subunit: ndhS1 (MOTHA_c20760).
7) Xanthine => Urate. Xanthine + NAD+ + H2O <=> Urate + NADH + H+ (R02103, EC 1.17.1.4). Catalysed by xanthine dehydrogenase molybdenum-binding subunit: xdhA; xanthine dehydrogenase FAD-binding subunit: ndhF; xanthine dehydrogenase iron-sulfur-binding subunit: ndhS1.

Adenine ribonucleotide biosynthesis, IMP => ADP,ATP (module M00049, complete in this genome)
1) IMP => N6-(1,2-Dicarboxyethyl)-AMP. GTP + IMP + L-Aspartate <=> GDP + Orthophosphate + N6-(1,2-Dicarboxyethyl)-AMP (R01135, EC 6.3.4.4). Catalysed by adenylosuccinate synthase: purA (MOTHA_c24560).
2) N6-(1,2-Dicarboxyethyl)-AMP => AMP. N6-(1,2-Dicarboxyethyl)-AMP <=> Fumarate + AMP (R01083, EC 4.3.2.2). Catalysed by adenylosuccinate lyase: purB (MOTHA_c21770).
3) AMP <=> ADP. ATP + AMP <=> 2 ADP (R00127, EC 2.7.4.3). Catalysed by adenylate kinase: adk (MOTHA_c25920).
4) ADP <=> ATP. ATP + NDP <=> ADP + Nucleoside triphosphate (R00331, EC 2.7.4.6). Catalysed by nucleoside-diphosphate kinase: ndk.

Deoxyribonucleotide biosynthesis, ADP/GDP/CDP/UDP => dATP/dGTP/dCTP/dUTP (module M00053, partly present)
1) ADP => dADP. dADP + Thioredoxin disulfide + H2O <=> Thioredoxin + ADP (R02017, EC 1.17.4.1). Catalysed by ribonucleoside-diphosphate reductase alpha chain: nrdZ (MOTHA_c11890).
2) dADP <=> dATP. ATP + dADP <=> ADP + dATP (R01137, EC 2.7.4.6). Catalysed by nucleoside-diphosphate kinase: ndk.
3) New starting compound: GDP => dGDP. dGDP + Thioredoxin disulfide + H2O <=> GDP + Thioredoxin (R02019, EC 1.17.4.1). Catalysed by ribonucleoside-diphosphate reductase alpha chain: nrdZ.
4) dGDP <=> dGTP. ATP + dGDP <=> ADP + dGTP (R01857, EC 2.7.4.6). Catalysed by nucleoside-diphosphate kinase: ndk.
5) New starting compound: CDP => dCDP. dCDP + Thioredoxin disulfide + H2O <=> Thioredoxin + CDP (R02024, EC 1.17.4.1). Catalysed by ribonucleoside-diphosphate reductase alpha chain: nrdZ.
6) dCDP <=> dCTP. ATP + dCDP <=> ADP + dCTP (R02326, EC 2.7.4.6). Catalysed by nucleoside-diphosphate kinase: ndk.
7) New starting compound: UDP <=> dUDP. dUDP + Thioredoxin disulfide + H2O <=> Thioredoxin + UDP (R02018, EC 1.17.4.1). Catalysed by ribonucleoside-diphosphate reductase alpha chain: nrdZ.
8) dUDP <=> dUTP. ATP + dUDP <=> ADP + dUTP (R02331, EC 2.7.4.6). Catalysed by nucleoside-diphosphate kinase: ndk.

Pyrimidine deoxyribonucleotide biosynthesis, UDP => dTTP (module M00938, partly present)
1) UDP <=> dUDP. Reaction R02018 (nrdZ), as in step 7 of module M00053.
2) dUDP <=> dUTP. Reaction R02331 (ndk), as in step 8 of module M00053.
3) dUTP => dUMP. Reaction R02100. No gene is listed for this step.
4) dUMP => dTMP. 5,10-Methylenetetrahydrofolate + dUMP + NADPH + H+ <=> Tetrahydrofolate + dTMP + NADP+ (R06613, EC 2.1.1.148). Catalysed by thymidylate synthase (FAD): thyX (MOTHA_c26390).
5) dTMP => dTDP. ATP + dTMP <=> ADP + dTDP (R02094, EC 2.7.4.9). Catalysed by dTMP kinase: tmk (MOTHA_c00460).
6) dTDP <=> dTTP. ATP + dTDP <=> ADP + dTTP (R02093, EC 2.7.4.6). Catalysed by nucleoside-diphosphate kinase: ndk.

Guanine ribonucleotide degradation, GMP => Urate (module M00959, partly present)
1) GMP => Guanosine. GMP + H2O <=> Guanosine + Orthophosphate (R01227, EC 3.1.3.5). Catalysed by 5'/3'-nucleotidase: surE.
2) Guanosine <=> Guanine. Guanosine + Orthophosphate <=> Guanine + alpha-D-Ribose 1-phosphate (R02147, EC 2.4.2.1). Catalysed by purine-nucleoside/S-methyl-5'-thioadenosine phosphorylase / adenosine deaminase: MOTHA_c08960.
3) Guanine => Xanthine. Reaction R01676. No gene is listed for this step.
4) Xanthine => Urate. Reaction R02103 (xdhA, ndhF, ndhS1), as in step 7 of module M00958.

Further reactions
* Adenine => Hypoxanthine. Adenine + H2O <=> Hypoxanthine + Ammonia (R01244, EC 3.5.4.2). Catalysed by adenine deaminase: adeC (MOTHA_c04880).
* Hypoxanthine => IMP. IMP + Diphosphate <=> Hypoxanthine + 5-Phospho-alpha-D-ribose 1-diphosphate (R01132, EC 2.4.2.8). Catalysed by hypoxanthine phosphoribosyltransferase: hpt (MOTHA_c22340).
* dGTP => Deoxyguanosine. dGTP + H2O <=> Deoxyguanosine + Triphosphate (R01856, EC 3.1.5.1). Catalysed by dGTPase: dgt (MOTHA_c06610).
* dGMP => Deoxyguanosine. dGMP + H2O <=> Deoxyguanosine + Orthophosphate (R01968, EC 3.1.3.5). Catalysed by 5'/3'-nucleotidase: surE.
* Guanine => GMP. GMP + Diphosphate <=> Guanine + 5-Phospho-alpha-D-ribose 1-diphosphate (R01229, EC 2.4.2.22, 2.4.2.8). Catalysed by hypoxanthine phosphoribosyltransferase: hpt; xanthine phosphoribosyltransferase: xpt (MOTHA_c07550).
* dGMP <=> dGDP. ATP + dGMP <=> ADP + dGDP (R02090, EC 2.7.4.8). Catalysed by guanylate kinase: gmk.
* Cytosine => Uracil. Cytosine + H2O <=> Uracil + Ammonia (R00974, EC 3.5.4.1). Catalysed by cytosine/creatinine deaminase: atzC (MOTHA_c04850).
* Uracil => UMP. UMP + Diphosphate <=> Uracil + 5-Phospho-alpha-D-ribose 1-diphosphate (R00966, EC 2.4.2.9). Catalysed by pyrimidine operon attenuation protein / uracil phosphoribosyltransferase: pyrR (MOTHA_c09180).
* UMP => Uridine. UMP + H2O <=> Uridine + Orthophosphate (R00963, EC 3.1.3.5). Catalysed by 5'/3'-nucleotidase: surE.
* Uridine <=> Uracil. Uridine + Orthophosphate <=> Uracil + alpha-D-Ribose 1-phosphate (R01876, EC 2.4.2.2). Catalysed by pyrimidine-nucleoside phosphorylase: pdp (MOTHA_c24160).
* CMP => Cytidine. CMP + H2O <=> Cytidine + Orthophosphate (R00511, EC 3.1.3.5). Catalysed by 5'/3'-nucleotidase: surE.
* CMP <=> CDP. ATP + CMP <=> ADP + CDP (R00512, EC 2.7.4.25). Catalysed by CMP/dCMP kinase: cmk (MOTHA_c14020).
* Cytidine => Uridine. Cytidine + H2O <=> Uridine + Ammonia (R01878, EC 3.5.4.5). Catalysed by cytidine deaminase: cdd (MOTHA_c06370).
* Cytidine <=> Cytosine. Cytidine + Orthophosphate <=> Cytosine + alpha-D-Ribose 1-phosphate (R02296, EC 2.4.2.2). Catalysed by pyrimidine-nucleoside phosphorylase: pdp.
* dCMP => dUMP. dCMP + H2O <=> dUMP + Ammonia (R01663, EC 3.5.4.12). Catalysed by dCMP deaminase: tadA (MOTHA_c25400).
* dUMP => dUDP. ATP + dUMP <=> ADP + dUDP (R02098, EC 2.7.4.9). Catalysed by dTMP kinase: tmk.
* dUMP => Deoxyuridine. dUMP + H2O <=> Deoxyuridine + Orthophosphate (R02102, EC 3.1.3.5). Catalysed by 5'/3'-nucleotidase: surE.
* dCMP => Deoxycytidine. dCMP + H2O <=> Deoxycytidine + Orthophosphate (R01664, EC 3.1.3.5). Catalysed by 5'/3'-nucleotidase: surE.
* dCMP <=> dCDP. ATP + dCMP <=> ADP + dCDP (R01665, EC 2.7.4.25). Catalysed by CMP/dCMP kinase: cmk.
* Deoxycytidine => Deoxyuridine. Deoxycytidine + H2O <=> Deoxyuridine + Ammonia (R02485, EC 3.5.4.5). Catalysed by cytidine deaminase: cdd.
* dTMP => Thymidine. dTMP + H2O <=> Thymidine + Orthophosphate (R01569, EC 3.1.3.5). Catalysed by 5'/3'-nucleotidase: surE.
* Thymidine <=> Thymine. Thymidine + Orthophosphate <=> Thymine + 2-Deoxy-D-ribose 1-phosphate (R01570, EC 2.4.2.2). Catalysed by pyrimidine-nucleoside phosphorylase: pdp.
* dTTP => dTMP. dTTP + H2O <=> dTMP + Diphosphate (R11323, EC 3.6.1.-). Catalysed by nucleoside triphosphate pyrophosphatase: maf (MOTHA_c05730).
* Adenosine <=> Adenine. Adenosine + Orthophosphate <=> Adenine + alpha-D-Ribose 1-phosphate (R01561, EC 2.4.2.1). Catalysed by purine-nucleoside/S-methyl-5'-thioadenosine phosphorylase / adenosine deaminase: MOTHA_c08960.
* Xanthine => Xanthosine 5'-phosphate. Xanthosine 5'-phosphate + Diphosphate <=> Xanthine + 5-Phospho-alpha-D-ribose 1-diphosphate (R02142, EC 2.4.2.22, 2.4.2.8). Catalysed by hypoxanthine phosphoribosyltransferase: hpt; xanthine phosphoribosyltransferase: xpt.
* Xanthosine 5'-phosphate => Xanthosine. Xanthosine 5'-phosphate + H2O <=> Xanthosine + Orthophosphate (R02719, EC 3.1.3.5). Catalysed by 5'/3'-nucleotidase: surE.
* ATP => dATP. ATP + Formate <=> dATP + CO2 + H2O (R11634, EC 1.1.98.6). Catalysed by ribonucleoside-triphosphate reductase (formate): nrdD (MOTHA_c15250).
* GTP => dGTP. GTP + Formate <=> dGTP + CO2 + H2O (R11633, EC 1.1.98.6). Catalysed by ribonucleoside-triphosphate reductase (formate): nrdD.
* UTP => UMP. UTP + H2O <=> UMP + Diphosphate (R00662, EC 3.6.1.-). Catalysed by nucleoside triphosphate pyrophosphatase: maf.
* UTP => dUTP. UTP + Formate <=> dUTP + CO2 + H2O (R11635, EC 1.1.98.6). Catalysed by ribonucleoside-triphosphate reductase (formate): nrdD.
* CTP => CMP. CTP + H2O <=> CMP + Diphosphate (R00515, EC 3.6.1.-). Catalysed by nucleoside triphosphate pyrophosphatase: maf.
* CTP => dCTP. CTP + Formate <=> dCTP + CO2 + H2O (R11636, EC 1.1.98.6). Catalysed by ribonucleoside-triphosphate reductase (formate): nrdD.
* XTP => Xanthosine 5'-phosphate. XTP + H2O <=> Xanthosine 5'-phosphate + Diphosphate (R02720, EC 3.6.1.66). Catalysed by XTP/dITP diphosphohydrolase: rdgB (MOTHA_c05500).
* dIDP <=> dITP. ATP + dIDP <=> ADP + dITP (R03530, EC 2.7.4.6). Catalysed by nucleoside-diphosphate kinase: ndk.
* dITP => 2'-Deoxyinosine 5'-phosphate. dITP + H2O <=> 2'-Deoxyinosine 5'-phosphate + Diphosphate (R03531, EC 3.6.1.66). Catalysed by XTP/dITP diphosphohydrolase: rdgB.
* 2'-Deoxyinosine 5'-phosphate => Deoxyinosine. 2'-Deoxyinosine 5'-phosphate + H2O <=> Deoxyinosine + Orthophosphate (R12958, EC 3.1.3.5). Catalysed by 5'/3'-nucleotidase: surE.
* IDP <=> ITP. ATP + IDP <=> ADP + ITP (R00722, EC 2.7.4.6). Catalysed by nucleoside-diphosphate kinase: ndk.
* dAMP <=> dADP. ATP + dAMP <=> ADP + dADP (R01547, EC 2.7.4.3). Catalysed by adenylate kinase: adk.
* dAMP => Deoxyadenosine. dAMP + H2O <=> Deoxyadenosine + Orthophosphate (R02088, EC 3.1.3.5). Catalysed by 5'/3'-nucleotidase: surE.

Modules complete in this genome
* Adenine ribonucleotide biosynthesis, IMP => ADP,ATP (M00049)
* Guanine ribonucleotide biosynthesis, IMP => GDP,GTP (M00050)
* Pyrimidine ribonucleotide biosynthesis, UMP => UDP/UTP,CDP/CTP (M00052)
* Adenine ribonucleotide degradation, AMP => Urate (M00958)
